5-aminoimidazole ribonucleotide biosynthesis II in Ruminococcus bromii
Subsystem of Generated by homology with MetaCyc database (JunGeng/Microbiota-D3), a genome-scale metabolic model of Ruminococcus bromii. It holds 3 reactions and 4 genes.

reaction | equation | compartment | EC | gene rule | PMID
phosphoribosylaminemdashglycine ligase;phosphoribosylglycinamidine synthetase;phosphoribosylglycinamide ligase | 5-phospho-beta-D-ribosylamine + ATP + glycine => N1-(5-phospho-beta-D-ribosyl)glycinamide + ADP + H+ + phosphate | system | 6.3.4.13 | WP_092977622.1 | -
phosphoribosylformylglycinamidine cyclo-ligase;phosphoribosylformylglycinamide cyclo-ligase;phosphoribosylaminoimidazole synthetase | 2-(formamido)-N1-(5-phospho-beta-D-ribosyl)acetamidine + ATP => 5-amino-1-(5-phospho-beta-D-ribosyl)imidazole + ADP + H+ + phosphate | system | 6.3.3.1 | WP_092977622.1 or WP_092977630.1 | -
amidophosphoribosyltransferase;phosphoribosylpyrophosphate amidotransferase | 5-phospho-beta-D-ribosylamine + L-glutamate + diphosphate <=> L-glutamine + 5-phospho-alpha-D-ribose 1-diphosphate + H2O | system | 2.4.2.14 | WP_092977618.1 or WP_092977632.1 | -